sucrose degradation VII (sucrose 3-dehydrogenase) in an organism or community that the file does not name
Subsystem of myb71 (jotech/gapseq), a genome-scale metabolic model of an organism or community that the file does not name. It holds 3 reactions and 2 genes.

- ATP + D-Fructose => H+ + ADP + D-fructose-6-phosphate in the cytosol. ATP:D-fructose 6-phosphotransferase (EC 2.7.1.1, 2.7.1.2), encoded by MYb71_1_126 or MYb71_1_2077.
- ATP + D-Fructose => H+ + ADP + 6-O-phosphonato-beta-D-fructofuranose in the cytosol. ATP:D-fructose 6-phosphotransferase (EC 2.7.1.1, 2.7.1.2), encoded by MYb71_1_126 or MYb71_1_2077.
- ATP + FRUCTOSE => H+ + ADP + 6-O-phosphonato-beta-D-fructofuranose in the cytosol. ATP:D-fructose 6-phosphotransferase (EC 2.7.1.1, 2.7.1.2), encoded by MYb71_1_126 or MYb71_1_2077.

Genes: MYb71_1_126, MYb71_1_2077